KBase model GCF_000175095.2: Porphyrin and chlorophyll metabolism
Organism: Nitrosomonas sp. AL212
23 reactions and 14 genes.
The model file names no subsystems; reactions are grouped by the subsystem or pathway that their identifiers have in BiGG, VMH, KEGG or MetaCyc, so a group may be only a fragment of its pathway.

1. Uroporphyrinogen I carboxy-lyase, EC 4.1.1.37
   4 H+ + UroporphyrinogenI <-> 4 CO2 + CoproporphyrinogenI  (cytosol)
   Genes: NAL212_RS13190

2. ATP:cob(I)yrinic acid-a,c-diamide Cobeta-adenosyltransferase, EC 2.5.1.17
   ATP + H+ + Cob(I)yrinate diamide <-> Triphosphate + Adenosyl cobyrinate diamide  (cytosol)
   Genes: NAL212_RS06980

3. ATP:cobinamide Cobeta-adenosyltransferase, EC 2.5.1.17
   ATP + H+ + Cobinamide <-> Triphosphate + Adenosyl cobinamide  (cytosol)
   Genes: NAL212_RS06980

4. Adenosyl cobinamide kinase, EC 2.7.1.156
   ATP + Adenosyl cobinamide -> ADP + H+ + Adenosyl cobinamide phosphate  (cytosol)

5. Adenosyl cobinamide phosphate guanyltransferase, EC 2.7.7.62
   GTP + Adenosyl cobinamide phosphate -> PPi + H+ + Adenosylcobinamide-GDP  (cytosol)

6. Adenosylcobalamin 5'-phosphate synthase, EC 2.7.8.26
   alpha-Ribazole + Adenosylcobinamide-GDP -> H+ + GMP + Calomide  (cytosol)

7. 5-aminolevulinate hydro-lyase (adding 5-aminolevulinate and cyclizing; porphobilinogen-forming), EC 4.2.1.24
   2 5-Aminolevulinate -> 2 H2O + H+ + Porphobilinogen  (cytosol)
   Genes: NAL212_RS04995

8. porphobilinogen:(4-[2-carboxyethyl]-3-[carboxymethyl]pyrrol-2-yl)methyltransferase (hydrolysing), EC 2.5.1.61, 4.3.1.8
   H2O + 4 Porphobilinogen -> 4 NH3 + Hydroxymethylbilane  (cytosol)
   Genes: NAL212_RS01410

9. Hydroxymethylbilane hydro-lyase(cyclizing), EC 4.2.1.75
   Hydroxymethylbilane <-> H2O + UroporphyrinogenIII  (cytosol)
   Genes: NAL212_RS01405

10. Uroporphyrinogen-III carboxy-lyase, EC 4.1.1.37
   4 H+ + UroporphyrinogenIII <-> 4 CO2 + CoproporphyrinogenIII  (cytosol)
   Genes: NAL212_RS13190

11. coproporphyrinogen-III:S-adenosyl-L-methionine oxidoreductase(decarboxylating), EC 1.3.98.3, 1.3.99.22
   2 S-Adenosyl-L-methionine + CoproporphyrinogenIII <-> 2 CO2 + 2 L-Methionine + ProtoporphyrinogenIX + 2 5'-Deoxyadenosine  (cytosol)
   Genes: NAL212_RS14620

12. Coproporphyrinogen:oxygen oxidoreductase(decarboxylating), EC 1.3.3.3
   O2 + 2 H+ + CoproporphyrinogenIII <-> 2 H2O + 2 CO2 + ProtoporphyrinogenIX  (cytosol)
   Genes: NAL212_RS11315

13. Protoporphyrinogen-IX:oxygen oxidoreductase, EC 1.3.3.4
   3 O2 + 2 ProtoporphyrinogenIX -> 6 H2O + 2 Protoporphyrin  (cytosol)

14. protoheme ferro-lyase (protoporphyrin-forming), EC 4.99.1.1
   Protoporphyrin + Fe2+ <-> Heme + 2 H+  (cytosol)
   Genes: NAL212_RS08230

15. protoheme IX farnesyltransferase, EC 2.5.1.-
   H2O + Heme + Farnesyldiphosphate <-> PPi + H+ + hemeO  (cytosol)
   Genes: NAL212_RS01820

16. (S)-4-Amino-5-oxopentanoate 4,5-aminomutase, EC 5.4.3.8
   5-Aminolevulinate <-> L-Glutamate1-semialdehyde  (cytosol)
   Genes: NAL212_RS01940

17. L-glutamate-semialdehyde: NADP+ oxidoreductase(L-glutamyl-tRNA(Glu)-forming), EC 1.2.1.70
   NADPH + H+ + L-Glutamyl-tRNA-Glu <-> NADP + L-Glutamate1-semialdehyde + tRNA-Glu  (cytosol)
   Genes: NAL212_RS04340

18. L-Glutamate:tRNA(Glu) ligase (AMP-forming), EC 6.1.1.17, 6.1.1.24
   ATP + L-Glutamate + tRNA-Glu -> PPi + AMP + H+ + L-Glutamyl-tRNA-Glu  (cytosol)
   Genes: NAL212_RS03840

19. S-Adenosyl-L-methionine:uroporphyrin-III C-methyltransferase, EC 4.99.1.4
   2 H+ + Siroheme <-> Sirohydrochlorin + Fe2+  (cytosol)
   Genes: NAL212_RS09490

20. S-Adenosyl-L-methionine:uroporphyrin-III C-methyltransferase, EC 1.3.1.76
   NAD + Precorrin 2 -> NADH + 2 H+ + Sirohydrochlorin  (cytosol)

21. Fe(II):oxygen oxidoreductase, EC 1.16.3.1
   2 H2O + 4 fe3 -> O2 + 4 H+ + 4 Fe2+  (cytosol)

22. Nicotinate-nucleotide:dimethylbenzimidazole phospho-D-ribosyltransferase, EC 2.4.2.21
   Nicotinate ribonucleotide + Dimethylbenzimidazole -> H+ + Niacin + alpha-Ribazole 5'-phosphate  (cytosol)

23. alpha-ribazole 5-phosphate phosphatase, EC 3.1.3.73
   H2O + alpha-Ribazole 5'-phosphate -> Phosphate + alpha-Ribazole  (cytosol)
   Genes: NAL212_RS02180